Model Exported from COBRA Toolbox (emilpaulitz/PCM): Water-water cycle
Organism: an organism or community that the file does not name
8 reactions and 61 genes.

reaction | equation | compartment | EC | gene rule | PMID
NADH:monodehydroascorbate oxidoreductase | Nicotinamide adenine dinucleotide - reduced + H+, proton + 2 Monodehydroascorbate => Nicotinamide adenine dinucleotide + 2 Ascorbate | chloroplast | 1.6.5.4 | ATZin9_1G56390 | -
L-ascorbate:hydrogen-peroxide oxidoreductase | Hydrogen peroxide + Ascorbate => 2 H2O, water + Dehydroascorbate | chloroplast | 1.11.1.11 | ATZin9_1G69100 or ATZin9_4G16760 | -
photosystem II | 2 H2O, water [chloroplast] + 4 H+, proton [chloroplast] + 4 Photon [chloroplast] + 2 Plastoquinone-9 [chloroplast] => O2, oxygen [chloroplast] + 2 Plastoquinol-9 [chloroplast] + 4 H+, proton [thylakoidLumen] | several | 1.10.3.9 | ((ATZin9_CG10040 or ATZin9_CG10140 or ATZin9_CG11140 or ATZin9_CG11200) and AtCg00070 and AtCg00080 and AtCg00220 and AtCg00270 and (ATZin9_CG10200 or ATZin9_CG10440) and AtCg00300 and AtCg00550 and AtCg00560 and AtCg00570 and AtCg00580 and (ATZin9_CG10320 or ATZin9_CG10540 or ATZin9_CG10790 or ATZin9_CG10860 or ATZin9_CG10930) and AtCg00690 and AtCg00700 and (ATZin9_CG10330 or ATZin9_CG10550 or ATZin9_CG10800 or ATZin9_CG10870 or ATZin9_CG10940) and ATZin9_1G15510 and ATZin9_1G42340 and ATZin9_1G59980 and ATZin9_1G70640 and ATZin9_2G15290 and ATZin9_2G30920 and ATZin9_3G30300 and (ATZin9_3G46220 or ATZin9_5G64690) and ATZin9_4G14790) or ((ATZin9_CG10040 or ATZin9_CG10140 or ATZin9_CG11140 or ATZin9_CG11200) and AtCg00070 and AtCg00080 and AtCg00220 and AtCg00270 and (ATZin9_CG10200 or ATZin9_CG10440) and AtCg00300 and AtCg00550 and AtCg00560 and AtCg00570 and AtCg00580 and (ATZin9_CG10320 or ATZin9_CG10540 or ATZin9_CG10790 or ATZin9_CG10860 or ATZin9_CG10930) and AtCg00690 and AtCg00700 and (ATZin9_CG10330 or ATZin9_CG10550 or ATZin9_CG10800 or ATZin9_CG10870 or ATZin9_CG10940) and ATZin9_1G15510 and ATZin9_1G42340 and ATZin9_1G59980 and ATZin9_1G70640 and ATZin9_2G15290 and ATZin9_2G30920 and ATZin9_3G30300 and (ATZin9_3G46220 or ATZin9_5G64690) and ATZin9_4G28790) or ((ATZin9_CG10040 or ATZin9_CG10140 or ATZin9_CG11140 or ATZin9_CG11200) and AtCg00070 and AtCg00080 and AtCg00220 and AtCg00270 and (ATZin9_CG10200 or ATZin9_CG10440) and AtCg00300 and AtCg00550 and AtCg00560 and AtCg00570 and AtCg00580 and (ATZin9_CG10320 or ATZin9_CG10540 or ATZin9_CG10790 or ATZin9_CG10860 or ATZin9_CG10930) and AtCg00690 and AtCg00700 and (ATZin9_CG10330 or ATZin9_CG10550 or ATZin9_CG10800 or ATZin9_CG10870 or ATZin9_CG10940) and ATZin9_1G15510 and ATZin9_1G42340 and ATZin9_1G59980 and ATZin9_1G70640 and ATZin9_2G15290 and ATZin9_2G30920 and ATZin9_3G30300 and ATZin9_4G14790 and (ATZin9_3G46220 or ATZin9_5G64690)) or ((ATZin9_CG10040 or ATZin9_CG10140 or ATZin9_CG11140 or ATZin9_CG11200) and AtCg00070 and AtCg00080 and AtCg00220 and AtCg00270 and (ATZin9_CG10200 or ATZin9_CG10440) and AtCg00300 and AtCg00550 and AtCg00560 and AtCg00570 and AtCg00580 and (ATZin9_CG10320 or ATZin9_CG10540 or ATZin9_CG10790 or ATZin9_CG10860 or ATZin9_CG10930) and AtCg00690 and AtCg00700 and (ATZin9_CG10330 or ATZin9_CG10550 or ATZin9_CG10800 or ATZin9_CG10870 or ATZin9_CG10940) and ATZin9_1G15510 and ATZin9_1G42340 and ATZin9_1G59980 and ATZin9_1G70640 and ATZin9_2G15290 and ATZin9_2G30920 and ATZin9_3G30300 and ATZin9_4G28790 and (ATZin9_3G46220 or ATZin9_5G64690)) | -
superoxide:superoxide oxidoreductase | 2 H+, proton + 2 Superoxide <=> O2, oxygen + Hydrogen peroxide | chloroplast | 1.15.1.1 | ATZin9_2G28670 | -
Mehler reaction, oxygen reduction from PSI | O2, oxygen + Reduced ferredoxin => Oxidized ferredoxin + Superoxide | chloroplast | 1.97.1.12 | ((ATZin9_CG10220 or ATZin9_CG10460 or ATZin9_CG10570) and (ATZin9_CG10220 or ATZin9_CG10460 or ATZin9_CG10570) and AtCg00510 and AtCg00630 and AtCg01060 and (ATZin9_1G12020 or ATZin9_4G13660) and ATZin9_1G17210 and ATZin9_1G36990 and ATZin9_1G37890 and (ATZin9_1G47310 or ATZin9_3G25330) and ATZin9_1G49840 and ATZin9_2G21340 and ATZin9_2G46810 and ATZin9_4G20440 and ATZin9_5G62090) or ((ATZin9_CG10220 or ATZin9_CG10460 or ATZin9_CG10570) and (ATZin9_CG10220 or ATZin9_CG10460 or ATZin9_CG10570) and AtCg00510 and AtCg00630 and AtCg01060 and (ATZin9_1G12020 or ATZin9_4G13660) and ATZin9_1G17210 and ATZin9_1G36990 and ATZin9_1G37890 and ATZin9_1G49840 and ATZin9_2G21340 and ATZin9_2G46810 and (ATZin9_1G47310 or ATZin9_3G25330) and ATZin9_4G20440 and ATZin9_5G62090) or ((ATZin9_CG10220 or ATZin9_CG10460 or ATZin9_CG10570) and (ATZin9_CG10220 or ATZin9_CG10460 or ATZin9_CG10570) and AtCg00510 and AtCg00630 and AtCg01060 and (ATZin9_1G12020 or ATZin9_4G13660) and ATZin9_1G17210 and ATZin9_1G36990 and ATZin9_1G37890 and (ATZin9_1G47310 or ATZin9_3G25330) and ATZin9_1G49840 and ATZin9_2G46810 and ATZin9_4G20440 and ATZin9_4G36360 and ATZin9_5G62090) or ((ATZin9_CG10220 or ATZin9_CG10460 or ATZin9_CG10570) and (ATZin9_CG10220 or ATZin9_CG10460 or ATZin9_CG10570) and AtCg00510 and AtCg00630 and AtCg01060 and ATZin9_1G17210 and ATZin9_1G36990 and ATZin9_1G37890 and (ATZin9_1G47310 or ATZin9_3G25330) and ATZin9_1G49840 and ATZin9_2G21340 and ATZin9_2G46810 and (ATZin9_1G12020 or ATZin9_4G13660) and ATZin9_4G20440 and ATZin9_5G62090) or ((ATZin9_CG10220 or ATZin9_CG10460 or ATZin9_CG10570) and (ATZin9_CG10220 or ATZin9_CG10460 or ATZin9_CG10570) and AtCg00510 and AtCg00630 and AtCg01060 and (ATZin9_1G12020 or ATZin9_4G13660) and ATZin9_1G17210 and ATZin9_1G36990 and ATZin9_1G37890 and ATZin9_1G49840 and ATZin9_2G46810 and (ATZin9_1G47310 or ATZin9_3G25330) and ATZin9_4G20440 and ATZin9_4G36360 and ATZin9_5G62090) or ((ATZin9_CG10220 or ATZin9_CG10460 or ATZin9_CG10570) and (ATZin9_CG10220 or ATZin9_CG10460 or ATZin9_CG10570) and AtCg00510 and AtCg00630 and AtCg01060 and ATZin9_1G17210 and ATZin9_1G36990 and ATZin9_1G37890 and ATZin9_1G49840 and ATZin9_2G21340 and ATZin9_2G46810 and (ATZin9_1G47310 or ATZin9_3G25330) and (ATZin9_1G12020 or ATZin9_4G13660) and ATZin9_4G20440 and ATZin9_5G62090) or ((ATZin9_CG10220 or ATZin9_CG10460 or ATZin9_CG10570) and (ATZin9_CG10220 or ATZin9_CG10460 or ATZin9_CG10570) and AtCg00510 and AtCg00630 and AtCg01060 and ATZin9_1G17210 and ATZin9_1G36990 and ATZin9_1G37890 and (ATZin9_1G47310 or ATZin9_3G25330) and ATZin9_1G49840 and ATZin9_2G46810 and (ATZin9_1G12020 or ATZin9_4G13660) and ATZin9_4G20440 and ATZin9_4G36360 and ATZin9_5G62090) or ((ATZin9_CG10220 or ATZin9_CG10460 or ATZin9_CG10570) and (ATZin9_CG10220 or ATZin9_CG10460 or ATZin9_CG10570) and AtCg00510 and AtCg00630 and AtCg01060 and ATZin9_1G17210 and ATZin9_1G36990 and ATZin9_1G37890 and ATZin9_1G49840 and ATZin9_2G46810 and (ATZin9_1G47310 or ATZin9_3G25330) and (ATZin9_1G12020 or ATZin9_4G13660) and ATZin9_4G20440 and ATZin9_4G36360 and ATZin9_5G62090) | -
photosystem I | Oxidized ferredoxin + Photon + Reduced plastocyanin => Reduced ferredoxin + Oxidized plastocyanin | chloroplast | 1.97.1.12 | ((ATZin9_CG10220 or ATZin9_CG10460 or ATZin9_CG10570) and (ATZin9_CG10220 or ATZin9_CG10460 or ATZin9_CG10570) and AtCg00510 and AtCg00630 and AtCg01060 and (ATZin9_1G12020 or ATZin9_4G13660) and ATZin9_1G17210 and ATZin9_1G36990 and ATZin9_1G37890 and (ATZin9_1G47310 or ATZin9_3G25330) and ATZin9_1G49840 and ATZin9_2G21340 and ATZin9_2G46810 and ATZin9_4G20440 and ATZin9_5G62090) or ((ATZin9_CG10220 or ATZin9_CG10460 or ATZin9_CG10570) and (ATZin9_CG10220 or ATZin9_CG10460 or ATZin9_CG10570) and AtCg00510 and AtCg00630 and AtCg01060 and (ATZin9_1G12020 or ATZin9_4G13660) and ATZin9_1G17210 and ATZin9_1G36990 and ATZin9_1G37890 and ATZin9_1G49840 and ATZin9_2G21340 and ATZin9_2G46810 and (ATZin9_1G47310 or ATZin9_3G25330) and ATZin9_4G20440 and ATZin9_5G62090) or ((ATZin9_CG10220 or ATZin9_CG10460 or ATZin9_CG10570) and (ATZin9_CG10220 or ATZin9_CG10460 or ATZin9_CG10570) and AtCg00510 and AtCg00630 and AtCg01060 and (ATZin9_1G12020 or ATZin9_4G13660) and ATZin9_1G17210 and ATZin9_1G36990 and ATZin9_1G37890 and (ATZin9_1G47310 or ATZin9_3G25330) and ATZin9_1G49840 and ATZin9_2G46810 and ATZin9_4G20440 and ATZin9_4G36360 and ATZin9_5G62090) or ((ATZin9_CG10220 or ATZin9_CG10460 or ATZin9_CG10570) and (ATZin9_CG10220 or ATZin9_CG10460 or ATZin9_CG10570) and AtCg00510 and AtCg00630 and AtCg01060 and ATZin9_1G17210 and ATZin9_1G36990 and ATZin9_1G37890 and (ATZin9_1G47310 or ATZin9_3G25330) and ATZin9_1G49840 and ATZin9_2G21340 and ATZin9_2G46810 and (ATZin9_1G12020 or ATZin9_4G13660) and ATZin9_4G20440 and ATZin9_5G62090) or ((ATZin9_CG10220 or ATZin9_CG10460 or ATZin9_CG10570) and (ATZin9_CG10220 or ATZin9_CG10460 or ATZin9_CG10570) and AtCg00510 and AtCg00630 and AtCg01060 and (ATZin9_1G12020 or ATZin9_4G13660) and ATZin9_1G17210 and ATZin9_1G36990 and ATZin9_1G37890 and ATZin9_1G49840 and ATZin9_2G46810 and (ATZin9_1G47310 or ATZin9_3G25330) and ATZin9_4G20440 and ATZin9_4G36360 and ATZin9_5G62090) or ((ATZin9_CG10220 or ATZin9_CG10460 or ATZin9_CG10570) and (ATZin9_CG10220 or ATZin9_CG10460 or ATZin9_CG10570) and AtCg00510 and AtCg00630 and AtCg01060 and ATZin9_1G17210 and ATZin9_1G36990 and ATZin9_1G37890 and ATZin9_1G49840 and ATZin9_2G21340 and ATZin9_2G46810 and (ATZin9_1G47310 or ATZin9_3G25330) and (ATZin9_1G12020 or ATZin9_4G13660) and ATZin9_4G20440 and ATZin9_5G62090) or ((ATZin9_CG10220 or ATZin9_CG10460 or ATZin9_CG10570) and (ATZin9_CG10220 or ATZin9_CG10460 or ATZin9_CG10570) and AtCg00510 and AtCg00630 and AtCg01060 and ATZin9_1G17210 and ATZin9_1G36990 and ATZin9_1G37890 and (ATZin9_1G47310 or ATZin9_3G25330) and ATZin9_1G49840 and ATZin9_2G46810 and (ATZin9_1G12020 or ATZin9_4G13660) and ATZin9_4G20440 and ATZin9_4G36360 and ATZin9_5G62090) or ((ATZin9_CG10220 or ATZin9_CG10460 or ATZin9_CG10570) and (ATZin9_CG10220 or ATZin9_CG10460 or ATZin9_CG10570) and AtCg00510 and AtCg00630 and AtCg01060 and ATZin9_1G17210 and ATZin9_1G36990 and ATZin9_1G37890 and ATZin9_1G49840 and ATZin9_2G46810 and (ATZin9_1G47310 or ATZin9_3G25330) and (ATZin9_1G12020 or ATZin9_4G13660) and ATZin9_4G20440 and ATZin9_4G36360 and ATZin9_5G62090) | -
rxn02280 | 2 Monodehydroascorbate <=> Ascorbate + Dehydroascorbate | chloroplast | 1.11.1.11 | ATZin9_1G69100 or ATZin9_4G16760 | -
L-ascorbate peroxidase | Hydrogen peroxide + 2 Ascorbate => 2 H2O, water + 2 Monodehydroascorbate | chloroplast | 1.11.1.11 | ATZin9_1G69100 or ATZin9_4G16760 | -